Triacylglycerol Metabolism TG(10:0/12:0/16:0) (SMP0006727, PW007585)

Organism: Saccharomyces cerevisiae
Category: Metabolite Pathway / Metabolic

Description:
A triglyceride (TG, triacylglycerol, TAG, or triacylglyceride) is an ester derived from glycerol and three fatty acids. The biosynthesis of triacylglycerol is localized to the endoplasmic reticulum membrane and starts with glycerol 3-phosphate reacting with acyl-CoA through a glycerol-3-phosphate O-acyltransferase resulting in the release of lysophosphatidic acid (LPA). This, in turn, reacts with an acyl-CoA through a lipase complex resulting in the release of CoA and phosphatidic acid. Phosphatidic acid reacts with water through a phosphatidic acid phosphohydrolase 1 resulting in the release of a phosphate and a diacylglycerol. This reaction can be reversed through a CTP-dependent diacylglycerol kinase. The diacylglycerol reacts in the endoplasmic reticulum with an acyl-CoA through a diacylglycerol O-acyltransferase resulting in the release of coenzyme A and a triacylglycerol. Triacylglycerol metabolism begins with a reaction with water through lipase resulting in the release of a fatty acid, hydrogen ion, and a diacylglycerol. Diacylglycerol then reacts with a lipase 3 resulting in the release of a fatty acid and a monoacylglycerol. Monoacylglycerol reacts with monoglyceride lipase resulting in the release of a fatty acid in glycerol.

Reactions and transport:
1. long-chain fatty acyl-CoA + Glycerol 3-phosphate => Coenzyme A + LPA(10:0/0:0); catalyst: Glycerol-3-phosphate O-acyltransferase (GPT2, SCT1); EC 2.3.1.15,2.3.1.42
2. LPA(10:0/0:0) + long-chain fatty acyl-CoA => Coenzyme A + PA(10:0/16:0); catalyst: oleoyl-CoA: lysophosphatidate acyltransferase (LOA1, ALE1, TGL4, SLC1, TGL5); EC 2.3.1.23,2.3.1.51
3. Water + PA(10:0/16:0) => DG(10:0/16:0/0:0) + Phosphate; catalyst: Phosphatidic acid phosphohydrolase 1 (PAH1); EC 3.1.3.4
4. DG(10:0/16:0/0:0) + Cytidine triphosphate => CDP + PA(10:0/16:0) + Hydrogen Ion; catalyst: CTP-dependent diacylglycerol kinase 1 (DGK1); EC 2.7.1.174
5. DG(10:0/16:0/0:0) + long-chain fatty acyl-CoA => Coenzyme A + TG(10:0/12:0/16:0); catalyst: Diacylglycerol O-acyltransferase 1 (DGA1); EC 2.3.1.20,2.3.1.22
6. Water + TG(10:0/12:0/16:0) => DG(10:0/16:0/0:0) + Hydrogen Ion + Fatty Acid; catalyst: triacylglycerol lipase complex (TGL3, TGL4, TGL5, TGL1, TGL2); EC 3.1.1.13
7. DG(10:0/16:0/0:0) + Water => Palmitic acid + Hydrogen Ion + MG(12:0/0:0/0:0); catalyst: Lipase 3 (TGL3); EC 3.1.1.3
8. Water + MG(12:0/0:0/0:0) => Glycerol + Palmitic acid + Hydrogen Ion; catalyst: Monoglyceride lipase (YJU3); EC 3.1.1.23
9. DG(10:0/16:0/0:0) + MG(12:0/0:0/0:0) => TG(10:0/12:0/16:0)
10. long-chain fatty acyl-CoA + Glycerol 3-phosphate => Coenzyme A + LPA(10:0/0:0); catalyst: glycerol-3-phosphate O-acyltransferase / dihydroxyacetone phosphate acyltransferase (GPT2); EC 2.3.1.15,2.3.1.42

Proteins:
Lipase 3 (TGL3, P40308); Lipase 2 (TGL2, P54857); Lipase 5 (TGL5, Q12043); Lipase 4 (TGL4, P36165); Diacylglycerol O-acyltransferase 1 (DGA1, Q08650); Sterol esterase TGL1 (TGL1, P34163); Monoglyceride lipase (YJU3, P28321); Glycerol-3-phosphate O-acyltransferase 2 (GPT2, P36148); Glycerol-3-phosphate O-acyltransferase 1 (SCT1, P32784); acyl-CoA:lyso-phospholipid acyltransferase (ALE1, Q08548); Probable 1-acyl-sn-glycerol-3-phosphate acyltransferase (SLC1, P33333); Lysophosphatidic acid:oleoyl-CoA acyltransferase 1 (LOA1, Q06508); glycerol-3-phosphate O-acyltransferase / dihydroxyacetone phosphate acyltransferase (GPT2, P36148); CTP-dependent diacylglycerol kinase 1 (DGK1, Q12382); Phosphatidic acid phosphohydrolase 1 (PAH1, P32567)

Metabolites:
CDP; Coenzyme A; Cytidine triphosphate; DG(10:0/16:0/0:0); Fatty Acid; Glycerol; Glycerol 3-phosphate; Hydrogen Ion; LPA(10:0/0:0); MG(12:0/0:0/0:0); PA(10:0/16:0); Palmitic acid; Phosphate; TG(10:0/12:0/16:0); Water; long-chain fatty acyl-CoA

References:
PMID 10515935, PMID 16916618, PMID 16267052, PMID 22345606, PMID 11544256, PMID 8196765, PMID 24374639, PMID 7608137, PMID 1332308, PMID 9169874, PMID 8972579, PMID 8203164, PMID 8408076, PMID 9169867